Lactobacillus rhamnosus strain BFE5264 (Tjmoutinho/Lactobacillus): Anthocyanin biosynthesis
Organism: Lacticaseibacillus rhamnosus
6 reactions and 1 gene.
The model file names no subsystems; reactions are grouped by the subsystem or pathway that their identifiers have in BiGG, VMH, KEGG or MetaCyc, so a group may be only a fragment of its pathway.

- 4-Coumaroyl-CoA + Pelargonin ⇌ CoA + Pelargonidin 3-O-beta-D-glucoside 5-O-(6-coumaroyl-beta-D-glucoside) in the cytosol. hydroxycinnamoyl-CoA:anthocyanidin 3,5-diglucoside 5-O-glucoside-6'''-O-hydroxycinnamoyltransferase (EC 2.3.1.153), encoded by 47715_._247_._peg_._1858.
- Caffeoyl-CoA + Cyanin ⇌ CoA + Cyanidin 3-glucoside 5-caffeoylglucoside in the cytosol. hydroxycinnamoyl-CoA:anthocyanidin 3,5-diglucoside 5-O-glucoside-6'''-O-hydroxycinnamoyltransferase (EC 2.3.1.153), encoded by 47715_._247_._peg_._1858.
- Caffeoyl-CoA + Delphin ⇌ CoA + Delphinidin 3-glucoside 5-caffoyl-glucoside in the cytosol. hydroxycinnamoyl-CoA:anthocyanidin 3,5-diglucoside 5-O-glucoside-6'''-O-hydroxycinnamoyltransferase (EC 2.3.1.153), encoded by 47715_._247_._peg_._1858.
- 4-Coumaroyl-CoA + Delphin ⇌ CoA + Delphinidin 3-O-beta-D-glucoside 5-O-(6-coumaroyl-beta-D-glucoside) in the cytosol. hydroxycinnamoyl-CoA:anthocyanidin 3,5-diglucoside 5-O-glucoside-6'''-O-hydroxycinnamoyltransferase (EC 2.3.1.153), encoded by 47715_._247_._peg_._1858.
- Caffeoyl-CoA + Pelargonin ⇌ CoA + Pelargonidin 3-glucoside 5-caffeoylglucoside in the cytosol. hydroxycinnamoyl-CoA:anthocyanidin 3,5-diglucoside 5-O-glucoside-6'''-O-hydroxycinnamoyltransferase (EC 2.3.1.153), encoded by 47715_._247_._peg_._1858.
- 4-Coumaroyl-CoA + Cyanin ⇌ CoA + Cyanidin 3-O-beta-D-glucoside 5-O-(6-coumaroyl-beta-D-glucoside) in the cytosol. hydroxycinnamoyl-CoA:anthocyanidin 3,5-diglucoside 5-O-glucoside-6'''-O-hydroxycinnamoyltransferase (EC 2.3.1.153), encoded by 47715_._247_._peg_._1858.